# Carbapenem biosynthesis - Lactococcus lactis subsp. lactis IO-1
KEGG pathway lls00332
Organism: Lactococcus lactis subsp. lactis IO-1 (Prokaryotes > Bacteria > Bacilli > Lactococcus)
Derived from the reference map by orthology, which does not show that the pathway is active here.
Class: Metabolism > Biosynthesis of other secondary metabolites

Reactions:
  L-Glutamate => L-Glutamyl 5-phosphate. ATP + L-Glutamate <=> ADP + L-Glutamyl 5-phosphate (R00239, EC 2.7.2.11). Catalysed by glutamate 5-kinase: proB (lilo_1534).
  L-Glutamyl 5-phosphate => L-Glutamate 5-semialdehyde. L-Glutamate 5-semialdehyde + Orthophosphate + NADP+ <=> L-Glutamyl 5-phosphate + NADPH + H+ (R03313, EC 1.2.1.41). Catalysed by glutamate-5-semialdehyde dehydrogenase: proA (lilo_1533).
